# Cardiolipin Biosynthesis CL(13:0/a-13:0/a-17:0/i-20:0) (PW272440)

Organism: Mus musculus
Category: Metabolic
Propagated by homology from PW197950

## Reactions among these elements
1. Dihydroxyacetone phosphate + NADH => Glycerol 3-phosphate + NAD; catalysed by Glycerol-3-phosphate dehydrogenase [NAD(+)], cytoplasmic (Gpd1)

## Proteins
Glycerol-3-phosphate dehydrogenase [NAD(+)], cytoplasmic (Gpd1, P13707); Glycerol-3-phosphate dehydrogenase [NAD(+)], cytoplasmic (Gpd1, Q5DTS5); 1-Acyl-sn-glycerol-3-phosphate acyltransferase epsilon (Agpat5, Q9D1E8); 1-acyl-sn-glycerol-3-phosphate acyltransferase epsilon (Agpat5, Q8CGN6); Phosphatidate cytidylyltransferase 2 (Cds2, Q99L43); Phosphatidate cytidylyltransferase 2 (Cds2, Q6NSU1); CDP-diacylglycerol--glycerol-3-phosphate 3-phosphatidyltransferase, mitochondrial (Pgs1, Q8BHF7); CDP-diacylglycerol--glycerol-3-phosphate 3-phosphatidyltransferase, mitochondrial (Pgs1, Q8R4R7); Phosphatidylglycerophosphatase and protein-tyrosine phosphatase 1 (Ptpmt1, Q66GT5); Phosphatidylglycerophosphatase and protein-tyrosine phosphatase 1 (Ptpmt1, Q9D622); Glycerol-3-phosphate acyltransferase; Cardiolipin synthase

## Genes in the diagram
Gpam, Crls1

## Metabolites
Anteisotridecanoyl-CoA; CDP-DG(a-17:0/i-20:0); Coenzyme A; Cytidine monophosphate; Cytidine triphosphate; Dihydroxyacetone phosphate; Glycerol 3-phosphate; Hydrogen Ion; NAD; NADH; PG(16:0/16:0); Phosphate; Pyrophosphate; Tridecanoyl-CoA; Water

## Description
Cardiolipin (CL) is an important component of the inner mitochondrial membrane where it constitutes about 20% of the total lipid composition. It is essential for the optimal function of numerous enzymes that are involved in mitochondrial energy metabolism (Wikipedia). Cardiolipin biosynthesis occurs mainly in the mitochondria, but there also exists an alternative synthesis route for CDP-diacylglycerol that takes place in the endoplasmic reticulum. This second route may supplement this pathway. All membrane-localized enzymes are coloured dark green in the image. First, dihydroxyacetone phosphate (or glycerone phosphate) from glycolysis is used by the cytosolic enzyme glycerol-3-phosphate dehydrogenase [NAD(+)] to synthesize sn-glycerol 3-phosphate. Second, the mitochondrial outer membrane enzyme glycerol-3-phosphate acyltransferase esterifies an acyl-group to the sn-1 position of sn-glycerol 3-phosphate to form 1-acyl-sn-glycerol 3-phosphate (lysophosphatidic acid or LPA). Third, the enzyme 1-acyl-sn-glycerol-3-phosphate acyltransferase converts LPA into phosphatidic acid (PA or 1,2-diacyl-sn-glycerol 3-phosphate) by esterifying an acyl-group to the sn-2 position of the glycerol backbone. PA is then transferred to the inner mitochondrial membrane to continue cardiolipin synthesis. Fourth, magnesium-dependent phosphatidate cytidylyltransferase catalyzes the conversion of PA into CDP-diacylglycerol. Fifth, CDP-diacylglycerol--glycerol-3-phosphate 3-phosphatidyltransferase synthesizes phosphatidylglycerophosphate (PGP). Sixth, phosphatidylglycerophosphatase and protein-tyrosine phosphatase dephosphorylates PGP to form phosphatidylglycerol (PG). Last, cardiolipin synthase catalyzes the synthesis of cardiolipin by transferring a phosphatidyl group from a second CDP-diacylglycerol to PG. It requires a divalent metal cation cofactor.